One subsystem of AGORA 1.03 Paenibacillus daejeonensis DSM 15491, a genome-scale metabolic model of Paenibacillus daejeonensis DSM 15491: 180 reactions and 27 genes (part 1 of 2).

- 14-methyl-hexa-decanoyl-ACP + CoA ⇌ acyl carrier protein + fa12coa,Anteiso-C17:0 CoA Anteisoheptadecanoyl-CoA in the cytosol. 14-methyl-hexa-decanoyl-ACP[acyl-carrier-protein] transferase, encoded by g.29647.CDS.5468 or g.29647.CDS.2605.
- 2-methylbutanoyl-CoA(4-) + acyl carrier protein ⇌ 2-methylbutanoyl-ACP,2-methylbutyryl-ACP + CoA in the cytosol. 2-methylbutanoyl-CoA[acyl-carrier-protein] transferase, encoded by g.29647.CDS.2605 or g.29647.CDS.5468.
- 12-methyl-tetra-decanoyl-ACP + CoA ⇌ acyl carrier protein + fa4coa,Anteiso-C15:0 CoA Anteisopentadecanoyl-CoA in the cytosol. 12-methyl-tetra-decanoyl-ACP[acyl-carrier-protein] transferase, encoded by g.29647.CDS.2605 or g.29647.CDS.5468.
- acyl carrier protein + isobutyryl-CoA(4-) ⇌ 2-methylpropionyl-ACP,isobutyryl-ACP + CoA in the cytosol. 2-methylpropionyl-CoA[acyl-carrier-protein] transferase, encoded by g.29647.CDS.5468 or g.29647.CDS.2605.
- 14-methyl-pentadecanoyl-ACP + CoA ⇌ acyl carrier protein + fa6coa,Iso-C16:0 CoA Isohexadecanoyl-CoA in the cytosol. 14-methyl-pentadecanoyl-ACP[acyl-carrier-protein] transferase, encoded by g.29647.CDS.5468 or g.29647.CDS.2605.
- 15-methyl-hexa-decanoyl-ACP + CoA ⇌ acyl carrier protein + fa11coa, Iso-C17:0 CoA Isoheptadecanoyl-CoA in the cytosol. 15-methyl-hexa-decanoyl-ACP[acyl-carrier-protein] transferase, encoded by g.29647.CDS.2605 or g.29647.CDS.5468.
- 13-methyl-tetra-decanoyl-ACP + CoA ⇌ acyl carrier protein + fa3coa,Iso-C15:0 CoA Isopentadecanoyl-CoA in the cytosol. 13-methyl-tetra-decanoyl-ACP[acyl-carrier-protein] transferase, encoded by g.29647.CDS.5468 or g.29647.CDS.2605.
- 12-methyl-tridecanoyl-ACP + CoA ⇌ acyl carrier protein + fa1coa,Iso-C14:0 CoA Isotetradecanoyl-CoA in the cytosol. 12-methyl-tridecanoyl-ACP[acyl-carrier-protein] transferase, encoded by g.29647.CDS.2605 or g.29647.CDS.5468.
- acyl carrier protein + Isovaleryl-CoA ⇌ 3-methylbutanoyl-ACP,isovaleryl-ACP + CoA in the cytosol. 3-methylbutanoyl-CoA[acyl-carrier-protein] transferase, encoded by g.29647.CDS.2605 or g.29647.CDS.5468.
- CoA + Palmitoyl-ACP (n-C16:0ACP) ⇌ acyl carrier protein + Palmitoyl-CoA (n-C16:0CoA) in the cytosol. hexadecanoyl-ACP[acyl-carrier-protein] transferase, encoded by g.29647.CDS.2605 or g.29647.CDS.5468.
- CoA + Octadecanoyl-ACP (n-C18:0ACP) ⇌ acyl carrier protein + Stearoyl-CoA (n-C18:0CoA) in the cytosol. stearyl-ACP[acyl-carrier-protein] transferase, encoded by g.29647.CDS.5468 or g.29647.CDS.2605.
- CoA + Myristoyl-ACP (n-C14:0ACP) ⇌ acyl carrier protein + Tetradecanoyl-CoA (n-C14:0CoA) in the cytosol. tetradecanoyl-ACP[acyl-carrier-protein] transferase, encoded by g.29647.CDS.5468 or g.29647.CDS.2605.
- 1-tetradecanoyl-sn-glycerol 3-phosphate + Tetradecanoyl-CoA (n-C14:0CoA) → CoA + 1,2-ditetradecanoyl-sn-glycerol 3-phosphate in the cytosol. myristoyl-1-acylglycerol-3-phosphate O-acyltransferase, encoded by g.29647.CDS.4830.
- CTP + H+ + 1,2-ditetradecanoyl-sn-glycerol 3-phosphate → CDP-1,2-ditetradecanoylglycerol + Diphosphate in the cytosol. CDP-diacylglycerol synthetase (n-C14:0) (EC 2.7.7.41), encoded by g.29647.CDS.5541.
- CDP-1,2-ditetradecanoylglycerol + Glycerol 3-phosphate → CMP + H+ + Phosphatidylglycerophosphate (ditetradecanoyl, n-C14:0) in the cytosol. Phosphatidylglycerol synthase (n-C14:0), encoded by g.29647.CDS.5480 or g.29647.CDS.1549.
- CDP-1,2-ditetradecanoylglycerol + L-serine → CMP + H+ + phosphatidylserine (ditetradecanoyl, n-C14:0) in the cytosol. Phosphatidylserine syntase (n-C14:0), encoded by g.29647.CDS.1852.
- H+ + phosphatidylserine (ditetradecanoyl, n-C14:0) → CO2 + phosphatidylethanolamine (ditetradecanoyl, n-C14:0) in the cytosol. Phosphatidylserine decarboxylase (n-C14:0), encoded by g.29647.CDS.3328.
- 1-octadecanoyl-sn-glycerol 3-phosphate + Stearoyl-CoA (n-C18:0CoA) → CoA + 1,2-dioctadecanoyl-sn-glycerol 3-phosphate in the cytosol. stearoyl-1-acylglycerol-3-phosphate O-acyltransferase, encoded by g.29647.CDS.4830.
- CTP + H+ + 1,2-dioctadecanoyl-sn-glycerol 3-phosphate → CDP-1,2-dioctadecanoylglycerol + Diphosphate in the cytosol. CDP-diacylglycerol synthetase (n-C18:0) (EC 2.7.7.41), encoded by g.29647.CDS.5541.
- CDP-1,2-dioctadecanoylglycerol + Glycerol 3-phosphate → CMP + H+ + Phosphatidylglycerophosphate (dioctadecanoyl, n-C18:0) in the cytosol. Phosphatidylglycerol synthase (n-C18:0) (EC 2.7.8.5), encoded by g.29647.CDS.1549 or g.29647.CDS.5480.
- H2O + Phosphatidylglycerophosphate (dioctadecanoyl, n-C18:0) → Phosphatidylglycerol (dioctadecanoyl, n-C18:0) + phosphate in the cytosol. phosphatidylglycerol phosphate phosphatase (n-C18:0) (EC 3.1.3.27), encoded by unknown gene.
- 2 Phosphatidylglycerol (dioctadecanoyl, n-C18:0) ⇌ cardiolipin (tetraoctadecanoyl, n-C18:0) + Glycerol in the cytosol. stearoyl-cardiolipin synthase, encoded by g.29647.CDS.21 or g.29647.CDS.1118 or g.29647.CDS.2502.
- 2 Phosphatidylglycerol (ditetradecanoyl, n-C14:0) ⇌ cardiolipin (tetratetradecanoyl, n-C14:0) + Glycerol in the cytosol. myristoyl-cardiolipin synthase, encoded by g.29647.CDS.21 or g.29647.CDS.2502 or g.29647.CDS.1118.
- 2 Phosphatidylglycerol (dihexadecanoyl, n-C16:0) ⇌ cardiolipin (tetrahexadecanoyl, n-C16:0) + Glycerol in the cytosol. palmitoyl-cardiolipin synthase, encoded by g.29647.CDS.2502 or g.29647.CDS.1118 or g.29647.CDS.21.
- 2 Phosphatidylglycerol (12-methyl-tetradecanoyl, anteiso-C15) ⇌ cardiolipin (12-methyl-tetradecanoyl, anteiso-C15) + Glycerol in the cytosol. anteisopentadecanoyl-cardiolipin synthase, encoded by g.29647.CDS.21 or g.29647.CDS.2502 or g.29647.CDS.1118.
- 2 Phosphatidylglycerol (14-methyl-hexadecanoyl, anteiso-C17) ⇌ cardiolipin (14-methyl-hexadecanoyl, anteiso-C17) + Glycerol in the cytosol. anteisoheptadecanoyl-cardiolipin synthase, encoded by g.29647.CDS.21 or g.29647.CDS.2502 or g.29647.CDS.1118.
- 2 Phosphatidylglycerol (12-methyltridecanoyl, iso-C14) ⇌ cardiolipin (12-methyl-tridecanoyl, iso-C14) + Glycerol in the cytosol. isotetradecanoyl-cardiolipin synthase, encoded by g.29647.CDS.21 or g.29647.CDS.1118 or g.29647.CDS.2502.
- 2 Phosphatidylglycerol (13-methyltetradecanoyl, iso-C15) ⇌ cardiolipin (13-methyl-tetradecanoyl, iso-C15) + Glycerol in the cytosol. isopentadecanoyl-cardiolipin synthase, encoded by g.29647.CDS.21 or g.29647.CDS.1118 or g.29647.CDS.2502.
- 2 Phosphatidylglycerol (14-methylpentadecanoyl, iso-C16) ⇌ cardiolipin (14-methyl-pentadecanoyl, iso-C16) + Glycerol in the cytosol. isohexadecanoyl-cardiolipin synthase, encoded by g.29647.CDS.21 or g.29647.CDS.2502 or g.29647.CDS.1118.
- 2 Phosphatidylglycerol (15-methyl-hexadecanoyl, iso-C17) ⇌ cardiolipin (15-methyl-hexadecanoyl, iso-C17) + Glycerol in the cytosol. isoheptadecanoyl-cardiolipin synthase, encoded by g.29647.CDS.2502 or g.29647.CDS.1118 or g.29647.CDS.21.
- ATP + Glycerol → ADP + Glycerol 3-phosphate + H+ in the cytosol. Glycerol Kinase (EC 2.7.1.30), encoded by g.29647.CDS.5333.
- Dodecanoyl-ACP (n-C12:0ACP) + Glycerol 3-phosphate → 1-acyl-sn-glycerol 3-phosphate(2-) + acyl carrier protein in the cytosol. glycerol-3-phosphate acyltransferase (C12:0) (EC 2.3.1.15), encoded by g.29647.CDS.5746 and g.29647.CDS.4102.
- 1-acyl-sn-glycerol 3-phosphate(2-) + Dodecanoyl-ACP (n-C12:0ACP) → acyl carrier protein + 1,2-didodecanoyl-sn-glycerol 3-phosphate in the cytosol. 1-tetradecanoyl-sn-glycerol 3-phosphate O-acyltransferase (n-C12:0) (EC 2.3.1.51), encoded by g.29647.CDS.4830.
- CTP + H+ + 1,2-didodecanoyl-sn-glycerol 3-phosphate → CDP-1,2-didodecanoylglycerol + Diphosphate in the cytosol. CDP-diacylglycerol synthetase (n-C12:0) (EC 2.7.7.41), encoded by g.29647.CDS.5541.
- CDP-1,2-didodecanoylglycerol + Glycerol 3-phosphate → CMP + H+ + Phosphatidylglycerophosphate (didodecanoyl, n-C12:0) in the cytosol. Phosphatidylglycerol synthase (n-C12:0) (EC 2.7.8.5), encoded by g.29647.CDS.1549 or g.29647.CDS.5480.
- CDP-1,2-didodecanoylglycerol + L-serine → CMP + H+ + phosphatidylserine (didodecanoyl, n-C12:0) in the cytosol. Phosphatidylserine syntase (n-C12:0) (EC 2.7.8.8), encoded by g.29647.CDS.1852.
- H+ + phosphatidylserine (didodecanoyl, n-C12:0) → CO2 + phosphatidylethanolamine (didodecanoyl, n-C12:0) in the cytosol. Phosphatidylserine decarboxylase (n-C12:0) (EC 4.1.1.65), encoded by g.29647.CDS.3328.
- 1-acyl-sn-glycerol 3-phosphate(2-) + H2O → laurate + Glycerol 3-phosphate + H+ in the cytosol. Lysophospholipase L1 (2-acylglycerophosphotidate, n-C12:0), encoded by g.29647.CDS.1590.
- Glycerol 3-phosphate + Myristoyl-ACP (n-C14:0ACP) → 1-tetradecanoyl-sn-glycerol 3-phosphate + acyl carrier protein in the cytosol. glycerol-3-phosphate acyltransferase (C14:0) (EC 2.3.1.15), encoded by g.29647.CDS.5746 and g.29647.CDS.4102.
- 1-tetradecanoyl-sn-glycerol 3-phosphate + Myristoyl-ACP (n-C14:0ACP) → acyl carrier protein + 1,2-ditetradecanoyl-sn-glycerol 3-phosphate in the cytosol. 1-tetradecanoyl-sn-glycerol 3-phosphate O-acyltransferase (n-C14:0) (EC 2.3.1.51), encoded by g.29647.CDS.4830.
- 1-tetradecanoyl-sn-glycerol 3-phosphate + H2O → Glycerol 3-phosphate + H+ + tetradecanoate (n-C14:0) in the cytosol. Lysophospholipase L1 (2-acylglycerophosphotidate, n-C14:0), encoded by g.29647.CDS.1590.
- Glycerol 3-phosphate + cis-tetradec-7-enoyl-[acyl-carrier protein] (n-C14:1) → 1-tetradec-7-enoyl-sn-glycerol 3-phosphate + acyl carrier protein in the cytosol. glycerol-3-phosphate acyltransferase (C14:1) (EC 2.3.1.15), encoded by g.29647.CDS.5746 and g.29647.CDS.4102.
- 1-tetradec-7-enoyl-sn-glycerol 3-phosphate + cis-tetradec-7-enoyl-[acyl-carrier protein] (n-C14:1) → acyl carrier protein + 1,2-ditetradec-7-enoyl-sn-glycerol 3-phosphate in the cytosol. 1-tetradec-7-enoyl-sn-glycerol 3-phosphate O-acyltransferase (n-C14:1) (EC 2.3.1.51), encoded by g.29647.CDS.4830.
- CTP + H+ + 1,2-ditetradec-7-enoyl-sn-glycerol 3-phosphate → CDP-1,2-ditetradec-7-enoylglycerol + Diphosphate in the cytosol. CDP-diacylglycerol synthetase (n-C14:1) (EC 2.7.7.41), encoded by g.29647.CDS.5541.
- CDP-1,2-ditetradec-7-enoylglycerol + Glycerol 3-phosphate → CMP + H+ + Phosphatidylglycerophosphate (ditetradec-7-enoyl, n-C14:1) in the cytosol. Phosphatidylglycerol synthase (n-C14:1), encoded by g.29647.CDS.1549 or g.29647.CDS.5480.
- CDP-1,2-ditetradec-7-enoylglycerol + L-serine → CMP + H+ + phosphatidylserine (ditetradec-7-enoyl, n-C14:1) in the cytosol. Phosphatidylserine syntase (n-C14:1), encoded by g.29647.CDS.1852.
- H+ + phosphatidylserine (ditetradec-7-enoyl, n-C14:1) → CO2 + phosphatidylethanolamine (ditetradec-7-enoyl, n-C14:1) in the cytosol. Phosphatidylserine decarboxylase (n-C14:1), encoded by g.29647.CDS.3328.
- 1-tetradec-7-enoyl-sn-glycerol 3-phosphate + H2O → Glycerol 3-phosphate + H+ + tetradecenoate (n-C14:1) in the cytosol. Lysophospholipase L1 (2-acylglycerophosphotidate, n-C14:1), encoded by g.29647.CDS.1590.
- Glycerol 3-phosphate + Palmitoyl-ACP (n-C16:0ACP) → 1-hexadecanoyl-sn-glycerol 3-phosphate + acyl carrier protein in the cytosol. glycerol-3-phosphate acyltransferase (C16:0) (EC 2.3.1.15), encoded by g.29647.CDS.5746 and g.29647.CDS.4102.
- 1-hexadecanoyl-sn-glycerol 3-phosphate + Palmitoyl-CoA (n-C16:0CoA) → CoA + 1,2-dihexadecanoyl-sn-glycerol 3-phosphate in the cytosol. palmitoyl-1-acylglycerol-3-phosphate O-acyltransferase, encoded by g.29647.CDS.4830.
- CTP + H+ + 1,2-dihexadecanoyl-sn-glycerol 3-phosphate → CDP-1,2-dihexadecanoylglycerol + Diphosphate in the cytosol. CDP-diacylglycerol synthetase (n-C16:0) (EC 2.7.7.41), encoded by g.29647.CDS.5541.
- CDP-1,2-dihexadecanoylglycerol + Glycerol 3-phosphate → CMP + H+ + Phosphatidylglycerophosphate (dihexadecanoyl, n-C16:0) in the cytosol. Phosphatidylglycerol synthase (n-C16:0) (EC 2.7.8.5), encoded by g.29647.CDS.1549 or g.29647.CDS.5480.
- CDP-1,2-dihexadecanoylglycerol + L-serine → CMP + H+ + phosphatidylserine (dihexadecanoyl, n-C16:0) in the cytosol. Phosphatidylserine syntase (n-C16:0) (EC 2.7.8.8), encoded by g.29647.CDS.1852.
- H+ + phosphatidylserine (dihexadecanoyl, n-C16:0) → CO2 + phosphatidylethanolamine (dihexadecanoyl, n-C16:0) in the cytosol. Phosphatidylserine decarboxylase (n-C16:0) (EC 4.1.1.65), encoded by g.29647.CDS.3328.
- 1-hexadecanoyl-sn-glycerol 3-phosphate + Palmitoyl-ACP (n-C16:0ACP) → acyl carrier protein + 1,2-dihexadecanoyl-sn-glycerol 3-phosphate in the cytosol. 1-hexadecanoyl-sn-glycerol 3-phosphate O-acyltransferase (n-C16:0) (EC 2.3.1.51), encoded by g.29647.CDS.4830.
- 1-hexadecanoyl-sn-glycerol 3-phosphate + H2O → Glycerol 3-phosphate + H+ + Hexadecanoate (n-C16:0) in the cytosol. Lysophospholipase L1 (2-acylglycerophosphotidate, n-C16:0), encoded by g.29647.CDS.1590.
- Glycerol 3-phosphate + cis-hexadec-9-enoyl-[acyl-carrier protein] (n-C16:1) → 1-hexadec-9-enoyl-sn-glycerol 3-phosphate + acyl carrier protein in the cytosol. glycerol-3-phosphate acyltransferase (C16:1) (EC 2.3.1.15), encoded by g.29647.CDS.4102 and g.29647.CDS.5746.
- 1-hexadec-9-enoyl-sn-glycerol 3-phosphate + cis-hexadec-9-enoyl-[acyl-carrier protein] (n-C16:1) → acyl carrier protein + 1,2-dihexadec-9-enoyl-sn-glycerol 3-phosphate in the cytosol. 1-hexadec-7-enoyl-sn-glycerol 3-phosphate O-acyltransferase (n-C16:1) (EC 2.3.1.51), encoded by g.29647.CDS.4830.
- CTP + H+ + 1,2-dihexadec-9-enoyl-sn-glycerol 3-phosphate → CDP-1,2-dihexadec-9-enoylglycerol + Diphosphate in the cytosol. CDP-diacylglycerol synthetase (n-C16:1) (EC 2.7.7.41), encoded by g.29647.CDS.5541.
- CDP-1,2-dihexadec-9-enoylglycerol + Glycerol 3-phosphate → CMP + H+ + Phosphatidylglycerophosphate (dihexadec-9-enoyl, n-C16:1) in the cytosol. Phosphatidylglycerol synthase (n-C16:1) (EC 2.7.8.5), encoded by g.29647.CDS.5480 or g.29647.CDS.1549.
- CDP-1,2-dihexadec-9-enoylglycerol + L-serine → CMP + H+ + phosphatidylserine (dihexadec-9-enoyl, n-C16:1) in the cytosol. Phosphatidylserine syntase (n-C16:1) (EC 2.7.8.8), encoded by g.29647.CDS.1852.
- H+ + phosphatidylserine (dihexadec-9-enoyl, n-C16:1) → CO2 + phosphatidylethanolamine (dihexadec-9enoyl, n-C16:1) in the cytosol. Phosphatidylserine decarboxylase (n-C16:1) (EC 4.1.1.65), encoded by g.29647.CDS.3328.
- 1-hexadec-9-enoyl-sn-glycerol 3-phosphate + H2O → Glycerol 3-phosphate + H+ + Hexadecenoate (n-C16:1) in the cytosol. Lysophospholipase L1 (2-acylglycerophosphotidate, n-C16:1), encoded by g.29647.CDS.1590.
- Glycerol 3-phosphate + Octadecanoyl-ACP (n-C18:0ACP) → 1-octadecanoyl-sn-glycerol 3-phosphate + acyl carrier protein in the cytosol. glycerol-3-phosphate acyltransferase (C18:0) (EC 2.3.1.15), encoded by g.29647.CDS.4102 and g.29647.CDS.5746.
- 1-octadecanoyl-sn-glycerol 3-phosphate + Octadecanoyl-ACP (n-C18:0ACP) → acyl carrier protein + 1,2-dioctadecanoyl-sn-glycerol 3-phosphate in the cytosol. 1-octadecanoyl-sn-glycerol 3-phosphate O-acyltransferase (n-C18:0) (EC 2.3.1.51), encoded by g.29647.CDS.4830.
- 1-octadecanoyl-sn-glycerol 3-phosphate + H2O → Glycerol 3-phosphate + H+ + octadecanoate (n-C18:0) in the cytosol. Lysophospholipase L1 (2-acylglycerophosphotidate, n-C18:0), encoded by g.29647.CDS.1590.
- Glycerol 3-phosphate + cis-octadec-11-enoyl-[acyl-carrier protein] (n-C18:1) → 1-octadec-11-enoyl-sn-glycerol 3-phosphate + acyl carrier protein in the cytosol. glycerol-3-phosphate acyltransferase (C18:1) (EC 2.3.1.15), encoded by g.29647.CDS.4102 and g.29647.CDS.5746.
- 1-octadec-11-enoyl-sn-glycerol 3-phosphate + cis-octadec-11-enoyl-[acyl-carrier protein] (n-C18:1) → acyl carrier protein + 1,2-dioctadec-11-enoyl-sn-glycerol 3-phosphate in the cytosol. 1-octadec-7-enoyl-sn-glycerol 3-phosphate O-acyltransferase (n-C18:1) (EC 2.3.1.51), encoded by g.29647.CDS.4830.
- CTP + H+ + 1,2-dioctadec-11-enoyl-sn-glycerol 3-phosphate → CDP-1,2-dioctadec-11-enoylglycerol + Diphosphate in the cytosol. CDP-diacylglycerol synthetase (n-C18:1) (EC 2.7.7.41), encoded by g.29647.CDS.5541.
- CDP-1,2-dioctadec-11-enoylglycerol + Glycerol 3-phosphate → CMP + H+ + Phosphatidylglycerophosphate (dioctadec-11-enoyl, n-C18:1) in the cytosol. Phosphatidylglycerol synthase (n-C18:1) (EC 2.7.8.5), encoded by g.29647.CDS.1549 or g.29647.CDS.5480.
- CDP-1,2-dioctadec-11-enoylglycerol + L-serine → CMP + H+ + phosphatidylserine (dioctadec-11-enoyl, n-C18:1) in the cytosol. Phosphatidylserine syntase (n-C18:1) (EC 2.7.8.8), encoded by g.29647.CDS.1852.
- H+ + phosphatidylserine (dioctadec-11-enoyl, n-C18:1) → CO2 + phosphatidylethanolamine (dioctadec-11-enoyl, n-C18:1) in the cytosol. Phosphatidylserine decarboxylase (n-C18:1) (EC 4.1.1.65), encoded by g.29647.CDS.3328.
- 1-octadec-11-enoyl-sn-glycerol 3-phosphate + H2O → Glycerol 3-phosphate + H+ + octadecenoate (n-C18:1) in the cytosol. Lysophospholipase L1 (2-acylglycerophosphotidate, n-C18:1), encoded by g.29647.CDS.1590.
- fa4coa,Anteiso-C15:0 CoA Anteisopentadecanoyl-CoA + Glycerol 3-phosphate + H+ → 1-anteisopentadecanoyl-sn-glycerol 3-phosphate (12-methyl-tetradecanoyl, anteiso-C15) + CoA in the cytosol. anteisopentadecanoyl-glycerol-3-phosphate O-acyltransferase, encoded by g.29647.CDS.5746 and g.29647.CDS.4102.
- 1-anteisopentadecanoyl-sn-glycerol 3-phosphate (12-methyl-tetradecanoyl, anteiso-C15) + fa4coa,Anteiso-C15:0 CoA Anteisopentadecanoyl-CoA → CoA + H+ + 1,2-dianteisopentadecanoyl-sn-glycerol 3-phosphate (12-methyl-tetradecanoyl, anteiso-C15) in the cytosol. anteisopentadecanoyl-1-acylglycerol-3-phosphate O-acyltransferase, encoded by g.29647.CDS.4830.
- CTP + H+ + 1,2-dianteisopentadecanoyl-sn-glycerol 3-phosphate (12-methyl-tetradecanoyl, anteiso-C15) → CDP-1,2-dianteisopentadecanoylglycerol (12-methyl-tetradecanoyl, anteiso-C15) + Diphosphate in the cytosol. anteisopentadecanoyl-phosphatidate cytidylyltransferase, encoded by g.29647.CDS.5541.
- CDP-1,2-dianteisopentadecanoylglycerol (12-methyl-tetradecanoyl, anteiso-C15) + Glycerol 3-phosphate → CMP + H+ + Phosphatidylglycerophosphate (12-methyl-tetradecanoyl, anteiso-C15) in the cytosol. anteisopentadecanoyl-CDPdiacylglycerolsn-glycerol-3-phosphate 3-phosphatidyltransferase, encoded by g.29647.CDS.5480 or g.29647.CDS.1549.
- CDP-1,2-dianteisopentadecanoylglycerol (12-methyl-tetradecanoyl, anteiso-C15) + L-serine → CMP + H+ + Phosphatidylserine (12-methyl-tetradecanoyl, anteiso-C15) in the cytosol. anteisopentadecanoyl-CDPdiacylglycerol-serine O-phosphatidyltransferase, encoded by g.29647.CDS.1852.
- H+ + Phosphatidylserine (12-methyl-tetradecanoyl, anteiso-C15) → CO2 + Phosphatidylethanolamine (12-methyl-tetradecanoyl, anteiso-C15) in the cytosol. anteisopentadecanoyl-phosphatidylserine decarboxylase, encoded by g.29647.CDS.3328.
- fa12coa,Anteiso-C17:0 CoA Anteisoheptadecanoyl-CoA + Glycerol 3-phosphate → 1-anteisoheptadecanoyl-sn-glycerol 3-phosphate (14-methyl-hexadecanoyl, anteiso-C17) + CoA in the cytosol. anteisoheptadecanoyl-glycerol-3-phosphate O-acyltransferase, encoded by g.29647.CDS.5746 and g.29647.CDS.4102.
- 1-anteisoheptadecanoyl-sn-glycerol 3-phosphate (14-methyl-hexadecanoyl, anteiso-C17) + fa12coa,Anteiso-C17:0 CoA Anteisoheptadecanoyl-CoA → CoA + 1,2-dianteisoheptadecanoyl-sn-glycerol 3-phosphate (14-methyl-hexadecanoyl, anteiso-C17) in the cytosol. anteisoheptadecanoyl-1-acylglycerol-3-phosphate O-acyltransferase, encoded by g.29647.CDS.4830.
- CTP + H+ + 1,2-dianteisoheptadecanoyl-sn-glycerol 3-phosphate (14-methyl-hexadecanoyl, anteiso-C17) → CDP-1,2-dianteisoheptadecanoylglycerol (14-methyl-hexadecanoyl, anteiso-C17) + Diphosphate in the cytosol. anteisoheptadecanoyl-phosphatidate cytidylyltransferase, encoded by g.29647.CDS.5541.
- CDP-1,2-dianteisoheptadecanoylglycerol (14-methyl-hexadecanoyl, anteiso-C17) + Glycerol 3-phosphate → CMP + H+ + Phosphatidylglycerophosphate (14-methyl-hexadecanoyl, anteiso-C17) in the cytosol. anteisoheptadecanoyl-CDPdiacylglycerolsn-glycerol-3-phosphate 3-phosphatidyltransferase, encoded by g.29647.CDS.5480 or g.29647.CDS.1549.
- H2O + Phosphatidylglycerophosphate (14-methyl-hexadecanoyl, anteiso-C17) → Phosphatidylglycerol (14-methyl-hexadecanoyl, anteiso-C17) + phosphate in the cytosol. anteisoheptadecanoyl-Phosphatidylglycerophosphate phosphohydrolase, encoded by unknown gene.
- CDP-1,2-dianteisoheptadecanoylglycerol (14-methyl-hexadecanoyl, anteiso-C17) + L-serine → CMP + H+ + Phosphatidylserine (14-methyl-hexadecanoyl, anteiso-C17) in the cytosol. anteisoheptadecanoyl-CDPdiacylglycerol-serine O-phosphatidyltransferase, encoded by g.29647.CDS.1852.
- H+ + Phosphatidylserine (14-methyl-hexadecanoyl, anteiso-C17) → CO2 + Phosphatidylethanolamine (14-methyl-hexadecanoyl, anteiso-C17) in the cytosol. anteisoheptadecanoyl-phosphatidylserine decarboxylase, encoded by g.29647.CDS.3328.
- H2O + 1,2-dianteisoheptadecanoyl-sn-glycerol 3-phosphate (14-methyl-hexadecanoyl, anteiso-C17) → 1,2-Dianteisoheptadecanoyl-sn-glycerol + phosphate in the cytosol. anteisoheptadecanoyl-phosphatidic acid phosphatase, no gene assigned.
- 1,2-Dianteisoheptadecanoyl-sn-glycerol + UDPglucose ⇌ H+ + Monoglucosyl-1,2 dianteisoheptadecanoylglycerol + UDP in the cytosol. anteisoheptadecanoyl-UDP-glucosyltransferase (monoglucosyl), encoded by g.29647.CDS.2082.
- Monoglucosyl-1,2 dianteisoheptadecanoylglycerol + UDPglucose ⇌ Diglucosyl-1,2 dianteisoheptadecanoylglycerol + H+ + UDP in the cytosol. anteisoheptadecanoyl-UDP-glucosyltransferase (diglucosyl), encoded by g.29647.CDS.2082.

Subsystem: Glycerophospholipid metabolism